A KEGG organism pathway
Organism: Bordetella pertussis Tohama I (Prokaryotes > Bacteria > Betaproteobacteria > Bordetella)
Derived from the reference map by orthology, which does not show that the pathway is active here.

[Reaction sequence 1]
Step 1: L-Glutamate => gamma-L-Glutamyl-L-cysteine. ATP + L-Glutamate + L-Cysteine <=> ADP + Orthophosphate + gamma-L-Glutamyl-L-cysteine (R00894, EC 6.3.2.2). Catalysed by glutamate---cysteine ligase / carboxylate-amine ligase: BP0598.
Step 2: gamma-L-Glutamyl-L-cysteine => Glutathione. ATP + gamma-L-Glutamyl-L-cysteine + Glycine <=> ADP + Orthophosphate + Glutathione (R00497, EC 6.3.2.3). Catalysed by glutathione synthase: gshB (BP1499).

[Further reactions]
* 5-Oxoproline => L-Glutamate. ATP + 5-Oxoproline + 2 H2O <=> ADP + Orthophosphate + L-Glutamate (R00251, EC 3.5.2.9). Catalysed by 5-oxoprolinase (ATP-hydrolysing): oplaH (BP1895).
* NADPH + Glutathione disulfide => NADP+ + Glutathione. 2 Glutathione + NADP+ <=> Glutathione disulfide + NADPH + H+ (R00115, EC 1.8.1.7). Catalysed by glutathione reductase (NADPH): gor (BP2120).
* Glutathione => Glutathione disulfide. Hydrogen peroxide + 2 Glutathione <=> Glutathione disulfide + 2 H2O (R00274, EC 1.11.1.9). Catalysed by glutathione peroxidase: BP1301.
* Glutathione => Cys-Gly + L-Glutamate. Glutathione + H2O <=> Cys-Gly + L-Glutamate (R00494, EC 3.4.19.13). Catalysed by gamma-glutamyltranspeptidase / glutathione hydrolase: BP2693, BP3107, BP3052, ggt (BP0252).
* Cys-Gly => Glycine + L-Cysteine. Cys-Gly + H2O <=> L-Cysteine + Glycine (R00899, EC 3.4.11.1, 3.4.11.2). Catalysed by leucyl aminopeptidase: pepA (BP2421); aminopeptidase N: pepN (BP0869).
* Glutathione + L-Amino acid => (5-L-Glutamyl)-L-amino acid + Cys-Gly. Glutathione + L-Amino acid <=> Cys-Gly + (5-L-Glutamyl)-L-amino acid (R01262, EC 2.3.2.2). Catalysed by gamma-glutamyltranspeptidase / glutathione hydrolase: BP2693, BP3107, BP3052, ggt.
* RX + Glutathione => R-S-Glutathione. RX + Glutathione <=> Halide + R-S-Glutathione (R03522, EC 2.5.1.18). Catalysed by glutathione S-transferase: gst (BP1664), BP2891, BP0519, BP3659, BP0075, BP1006.
* R-S-Glutathione => R-S-Cysteinylglycine + L-Glutamate. R-S-Glutathione + H2O <=> R-S-Cysteinylglycine + L-Glutamate (R03916, EC 2.3.2.2). Catalysed by gamma-glutamyltranspeptidase / glutathione hydrolase: BP2693, BP3107, BP3052, ggt.
* R-S-Cysteinylglycine => S-Substituted L-cysteine + Glycine. R-S-Cysteinylglycine + H2O <=> S-Substituted L-cysteine + Glycine (R04951, EC 3.4.11.1, 3.4.11.2). Catalysed by leucyl aminopeptidase: pepA; aminopeptidase N: pepN.
* Glutathione <=> Cys-Gly + 5-Oxoproline (R11861, EC 4.3.2.7). Catalysed by glutathione-specific gamma-glutamylcyclotransferase: BP3250, BP3007.
* Glutathione => Glutathione disulfide. 2 Glutathione + ROOH <=> Glutathione disulfide + H2O + ROH (R12578, EC 1.11.1.27). Catalysed by glutathione-dependent peroxiredoxin: BP1728; glutaredoxin/glutathione-dependent peroxiredoxin: BP2715.
* NADP+ => NADPH. Isocitrate + NADP+ <=> 2-Oxoglutarate + CO2 + NADPH + H+ (R00267, EC 1.1.1.42). Catalysed by isocitrate dehydrogenase: icd (BP2488).

Name of this pathway: Glutathione metabolism - Bordetella pertussis Tohama I
KEGG pathway bpe00480
Class: Metabolism > Metabolism of other amino acids
